Vitamin B6 metabolism in Thioalkalivibrio paradoxus ARh 1
Subsystem of KBase model GCF_000227685.2, a genome-scale metabolic model of Thioalkalivibrio paradoxus ARh 1. It holds 8 reactions and 7 genes.
The model file names no subsystems; reactions are grouped by the subsystem or pathway that their identifiers have in BiGG, VMH, KEGG or MetaCyc, so a group may be only a fragment of its pathway.

- 1-deoxy-D-xylulose5-phosphate + 3-Amino-2-oxopropyl phosphate -> 2 H2O + Phosphate + H+ + Pyridoxine phosphate in the cytosol. pyridoxine 5'-phosphate synthase (EC 2.6.99.2), encoded by THITH_RS11730.
- O2 + Pyridoxine phosphate -> Pyridoxal phosphate + H2O2 in the cytosol. Pyridoxine 5-phosphate:oxygen oxidoreductase (deaminating) (EC 1.4.3.5), encoded by THITH_RS08770.
- H2O + NAD + D-Erythrose4-phosphate -> NADH + 2 H+ + 4-Phosphoerythronate in the cytosol. D-erythrose 4-phosphate:NAD+ oxidoreductase (EC 1.2.1.72), encoded by THITH_RS16255 and THITH_RS15475.
- H2O + O2 + Pyridoxamine phosphate -> NH3 + Pyridoxal phosphate + H2O2 in the cytosol. Pyridoxamine-5'-phosphate:oxygen oxidoreductase (deaminating) (EC 1.4.3.5), encoded by THITH_RS08770.
- NAD + 4-(Phosphonooxy)-threonine <-> NADH + H+ + 2-Amino-3-oxo-4-phosphonooxybutyrate in the cytosol. NAD-dependent threonine 4-phosphate dehydrogenase (EC 1.1.1.262), encoded by THITH_RS06070.
- H2O + 4-(Phosphonooxy)-threonine -> Phosphate + 4-Hydroxy-L-threonine in the cytosol. O-Phospho-4-hydroxy-L-threonine phospho-lyase (adding water) (EC 4.2.3.1), encoded by THITH_RS04660.
- 2-Oxoglutarate + 4-(Phosphonooxy)-threonine <-> L-Glutamate + 2-Oxo-3-hydroxy-4-phosphobutanoate in the cytosol. O-Phospho-4-hydroxy-L-threonine:2-oxoglutarate aminotransferase (EC 2.6.1.52), encoded by THITH_RS07685.
- L-Glutamine + Glyceraldehyde3-phosphate + D-Ribulose5-phosphate -> 3 H2O + Phosphate + Pyridoxal phosphate + L-Glutamate + H+ in the cytosol. Pyridoxal 5-phosphate synthase, no gene assigned.